One subsystem of filtered-Reactions.tbl (DriesClose/Validation-PaRMMoSaHN), a genome-scale metabolic model of an organism or community that the file does not name: 6 reactions and 5 genes.

reaction | equation | compartment | EC | gene rule | PMID
diphosphate phosphohydrolase | H2O + PPi => 2 Phosphate + H+ | cytosol | 3.6.1.1 | MAHDIM_10275 | -
Triphosphate phosphohydrolase | H2O + Triphosphate => PPi + Phosphate + H+ | cytosol | 3.6.1.1 | MAHDIM_10275 | -
AMP:diphosphate phospho-D-ribosyltransferase | PRPP + Adenine => PPi + H+ + AMP | cytosol | 2.4.2.7 | MAHDIM_00525 or MAHDIM_03675 or MAHDIM_08255 | -
GMP:diphosphate 5-phospho-alpha-D-ribosyltransferase | PRPP + Guanine => PPi + H+ + GMP | cytosol | 2.4.2.7 | MAHDIM_00525 or MAHDIM_03675 or MAHDIM_06525 or MAHDIM_08255 | -
1-(5'-Phosphoribosyl)-5-amino-4-imidazolecarboxamide:pyrophosphate phosphoribosyltransferase | PRPP + 5-Amino-4-imidazolecarboxyamide => PPi + H+ + AICAR | cytosol | 2.4.2.7 | MAHDIM_03675 | -
adenine phosphoribosyltransferase | PPi + H+ + AICAR <=> PRPP + C04051 | cytosol | 2.4.2.7 | MAHDIM_03675 | -

Genes: MAHDIM_10275, MAHDIM_00525, MAHDIM_03675, MAHDIM_08255, MAHDIM_06525

Subsystem: (aminomethyl)phosphonate degradation